Aflatoxin biosynthesis in Lactobacillus casei (strain Zhang)
Subsystem of Path2Models BMID000000141192, a genome-scale metabolic model of Lactobacillus casei (strain Zhang). It holds 1 reaction and 4 genes.
The model assigns no subsystems; reactions are grouped by the KEGG pathway of their KEGG reaction, so a group may be only a fragment of its pathway. Arrows are two-way because the pipeline did not curate directions.

- H(+) + malonyl-CoA(5-) + ADP + phosphate <=> acetyl-CoA(4-) + ATP + bicarbonate in the intracellular. Acetyl-CoA:carbon-dioxide ligase (ADP-forming) (EC 6.4.1.2), encoded by LCAZH_2068 or LCAZH_2069 or LCAZH_2070 or LCAZH_2072.

Genes: LCAZH_2068, LCAZH_2069, LCAZH_2070, LCAZH_2072